Gut microbiome atlas model msp_0338: genome-scale metabolic model of Fusobacterium mortiferum (metagenomic species pangenome msp_0338)
An automatically built model of a metagenomic species pangenome from the Human Gut Microbiome Atlas. It has no gene rules.

The model has 1654 reactions, 1609 metabolites and 0 genes. Metabolites by compartment: cytosol 1456, boundary 152, extracellularC 1.
The model file names no subsystems; reactions are grouped by the subsystem or pathway that their identifiers have in BiGG, VMH, KEGG or MetaCyc, so a group may be only a fragment of its pathway.

Subsystems (reactions, genes):
- Reactions with no subsystem: 441, 0
- Transport: 163, 0
- Exchange and demand reactions: 143, 0
- Purine metabolism: 60, 0
- Porphyrin and chlorophyll metabolism: 45, 0
- Pyrimidine metabolism: 44, 0
- Fatty acid biosynthesis: 34, 0
- Amino sugar and nucleotide sugar metabolism: 26, 0
- Cysteine and methionine metabolism: 26, 0
- Galactose metabolism: 26, 0
- Pentose and glucuronate interconversions: 23, 0
- Glycolysis / Gluconeogenesis: 21, 0
- Glycine, serine and threonine metabolism: 20, 0
- Starch and sucrose metabolism: 19, 0
- Nicotinate and nicotinamide metabolism: 18, 0
- Terpenoid backbone biosynthesis: 17, 0
- Lipopolysaccharide biosynthesis: 17, 0
- Aminoacyl-tRNA biosynthesis: 17, 0
- Alanine, aspartate and glutamate metabolism: 16, 0
- Fructose and mannose metabolism: 16, 0
- Arginine and proline metabolism: 14, 0
- Lysine biosynthesis: 14, 0
- Phenylalanine, tyrosine and tryptophan biosynthesis: 14, 0
- One carbon pool by folate: 14, 0
- Pyruvate metabolism: 13, 0
- Pentose phosphate pathway: 13, 0
- Pantothenate and CoA biosynthesis: 12, 0
- Folate biosynthesis: 12, 0
- Propanoate metabolism: 12, 0
- Drug metabolism - other enzymes: 12, 0
- Riboflavin metabolism: 11, 0
- Fatty Acid Degradation: 11, 0
- Ubiquinone and other terpenoid-quinone biosynthesis: 11, 0
- Glycerophospholipid metabolism: 11, 0
- Methane metabolism: 10, 0
- Glyoxylate and dicarboxylate metabolism: 10, 0
- Thiamine metabolism: 10, 0
- Glycerolipid metabolism: 10, 0
- Butanoate metabolism: 10, 0
- Valine, leucine and isoleucine biosynthesis: 10, 0
- Peptidoglycan biosynthesis: 8, 0
- Nitrogen metabolism: 7, 0
- Phenylalanine metabolism: 7, 0
- Streptomycin biosynthesis: 7, 0
- Cyanoamino acid metabolism: 7, 0
- Histidine metabolism: 7, 0
- Selenocompound metabolism: 7, 0
- Citrate cycle (TCA cycle): 6, 0
- Sulfur metabolism: 6, 0
- Inositol phosphate metabolism: 6, 0
- Sphingolipid metabolism: 6, 0
- Ascorbate and aldarate metabolism: 6, 0
- Vitamin B6 metabolism: 5, 0
- Lysine degradation: 5, 0
- Glutathione metabolism: 5, 0
- Tryptophan metabolism: 5, 0
- Biotin metabolism: 5, 0
- Aminobenzoate degradation: 5, 0
- D-Glutamine and D-glutamate metabolism: 4, 0
- Tyrosine metabolism: 4, 0
- Valine, leucine and isoleucine degradation: 4, 0
- Benzoate degradation: 4, 0
- Primary bile acid biosynthesis: 4, 0
- Styrene degradation: 4, 0
- alpha-Linolenic acid metabolism: 3, 0
- Nitrotoluene degradation: 3, 0
- Drug metabolism - cytochrome P450: 3, 0
- Taurine and hypotaurine metabolism: 2, 0
- C5-Branched dibasic acid metabolism: 2, 0
- D-Alanine metabolism: 2, 0
- Synthesis and degradation of ketone bodies: 2, 0
- beta-Alanine metabolism: 2, 0
- Carbon fixation in photosynthetic organisms: 2, 0
- L-idonate degradation: 2, 0
- Phosphonate and phosphinate metabolism: 2, 0
- Ether lipid metabolism: 2, 0
- Phenylpropanoid biosynthesis: 2, 0
- Butirosin and neomycin biosynthesis: 2, 0
- Biosynthesis of ansamycins: 2, 0
- Naphthalene degradation: 2, 0
- Metabolism of xenobiotics by cytochrome P450: 2, 0
- adenosylcobalamin biosynthesis II (aerobic): 2, 0
- Chloroalkane and chloroalkene degradation: 2, 0
- (aminomethyl)phosphonate degradation: 1, 0
- pyruvate fermentation to acetate and lactate I: 1, 0
- superoxide radicals degradation: 1, 0
- glucose and glucose-1-phosphate degradation: 1, 0
- Carbon fixation pathways in prokaryotes: 1, 0
- superpathway of chorismate metabolism: 1, 0
- S-methyl-5-thio-alpha-D-ribose 1-phosphate degradation II: 1, 0
- sorbitol biosynthesis II: 1, 0
- beta-alanine biosynthesis II: 1, 0
- glycerol degradation V: 1, 0
- choline-O-sulfate degradation: 1, 0
- Fatty acid elongation: 1, 0
- superpathway of (Kdo)2-lipid A biosynthesis: 1, 0
- succinoglycan biosynthesis: 1, 0
- D-arabinose degradation II: 1, 0
- 4-hydroxyphenylacetate degradation: 1, 0
- sedoheptulose bisphosphate bypass: 1, 0
- Retinol metabolism: 1, 0
- L-lysine biosynthesis I: 1, 0
- glycocholate metabolism (bacteria): 1, 0
- methylglyoxal degradation VI: 1, 0
- L-asparagine degradation III (mammalian): 1, 0
- superpathway of seleno-compound metabolism: 1, 0
- Steroid hormone biosynthesis: 1, 0
- D-Arginine and D-ornithine metabolism: 1, 0
- lactose degradation II: 1, 0
- Chlorocyclohexane and chlorobenzene degradation: 1, 0
- acetyl-CoA fermentation to butanoate II: 1, 0
- Xylene degradation: 1, 0
- Limonene and pinene degradation: 1, 0
- Polyketide sugar unit biosynthesis: 1, 0
- Isoflavonoid biosynthesis: 1, 0
- Biosynthesis of vancomycin group antibiotics: 1, 0
- formaldehyde oxidation II (glutathione-dependent): 1, 0
- oxalate degradation II: 1, 0
- long-chain fatty acid activation: 1, 0
- N-Glycan biosynthesis: 1, 0
- Glycosphingolipid biosynthesis - ganglio series: 1, 0
- Penicillin and cephalosporin biosynthesis: 1, 0
- UREA CYCLE: 1, 0
- vancomycin resistance I: 1, 0
- Biosynthesis of unsaturated fatty acids: 1, 0
- Geraniol degradation: 1, 0
- superpathway of fatty acid biosynthesis II (plant): 1, 0
- superpathway of branched chain amino acid biosynthesis: 1, 0
- spermine and spermidine degradation I: 1, 0
- superpathway of phospholipid biosynthesis I (bacteria): 1, 0
- fructoselysine and psicoselysine degradation: 1, 0
- 1,5-anhydrofructose degradation: 1, 0
- sulfide oxidation III (persulfide dioxygenase): 1, 0
- ketogluconate metabolism: 1, 0
- ATP biosynthesis: 1, 0
- L-leucine degradation I: 1, 0

Biomass reaction Biomass_Bacteria: 54.613 H2O + 59.98 ATP + 0.001787 NAD + 4.5e-05 NADH + 0.000335 NADPH + 0.000112 NADP + 0.000168 CoA + 0.01128 NH3 + 0.000223 FAD + 0.000223 Pyridoxal phosphate + 0.000223 S-Adenosyl-L-methionine + 0.000279 Acetyl-CoA + 0.2557 L-Glutamate + 0.000223 Heme + 0.003008 Mn2+ + 0.5953 Glycine + 0.003008 Zn2+ + 0.4991 L-Alanine + 0.2091 GTP + 0.3334 L-Lysine + 0.2342 L-Aspartate + 0.000223 GSH + 0.00376 Sulfate + 0.2874 L-Arginine + 0.1298 CTP + 0.2557 L-Glutamine + 0.2097 L-Serine + 0.000223 TPP + 0.003008 Cu2+ + 0.1493 L-Methionine + 0.1401 UTP + 0.004512 Ca2+ + 0.05523 L-Tryptophan + 0.18 L-Phenylalanine + 0.134 L-Tyrosine + 3.1e-05 Malonyl-CoA + 9.8e-05 Succinyl-CoA + 0.08899 L-Cysteine + 0.000223 Tetrahydrofolate + 0.004512 Cl- + 0.4378 L-Leucine + 0.02481 dATP + 0.03327 Putrescine + 0.0921 L-Histidine + 0.000223 5-10-Methylenetetrahydrofolate + 0.2148 L-Proline + 0.2342 L-Asparagine + 0.003008 Co2+ + 0.4119 L-Valine + 0.2465 L-Threonine + 0.000223 10-Formyltetrahydrofolate + 0.000223 Chorismate + 0.000223 Riboflavin + 0.02561 dGTP + 0.007519 Mg + 0.006744 Spermidine + 0.2823 L-Isoleucine + 0.000223 5-Methyltetrahydrofolate + 0.02561 dCTP + 0.02481 TTP + 0.000223 Siroheme + 5.5e-05 Bactoprenyl diphosphate + 0.006767 Fe2+ + 0.006767 fe3 + 0.001345 two linked disacharide tripeptide murein units (uncrosslinked, middle of chain) + 0.000605 two disacharide linked murein units, tripeptide crosslinked tetrapeptide (A2pm->D-ala) (middle of chain) + 0.005381 two linked disacharide tetrapeptide murein units (uncrosslinked, middle of chain) + 0.005448 two disacharide linked murein units, tetrapeptide corsslinked tetrapeptide (A2pm->D-ala) (middle of chain) + 0.000673 three disacharide linked murein units (tetrapeptide crosslinked tetrapeptide (A2pm->D-ala) & tetrapeptide corsslinked tetrapeptide (A2pm->D-ala)) (middle of chain) => 59.81 ADP + 58.8062 Phosphate + 0.7498 PPi + 59.81 H+ + Biomass